Phospholipid Biosynthesis CL(16:0/16:0/16:0/19:0cycw7) (SMP0121586, PW122894)

Organism: Pseudomonas aeruginosa
Category: Metabolite Pathway / Metabolic
Propagated by homology from SMP0001275

Description
Phospholipids are membrane components in P. aeruginosa. All phospholipids contain sn-glycerol-3-phosphate esterified with fatty acids at the sn-1 and sn-2 positions. The reaction starts from a glycerone phosphate (dihydroxyacetone phosphate) produced in glycolysis. The glycerone phosphate is transformed into an sn-glycerol 3-phosphate (glycerol 3 phosphate) by NADPH-driven glycerol-3-phosphate dehydrogenase. sn-Glycerol 3-phosphate is transformed to a 1-acyl-sn-glycerol 3-phosphate (lysophosphatidic acid). This can be achieved by an sn-glycerol-3-phosphate acyltransferase that interacts either with a long-chain acyl-CoA or with an acyl-[acp]. The 1-acyl-sn-glycerol 3-phosphate is transformed into a 1,2-diacyl-sn-glycerol 3-phosphate (phosphatidic acid) through a 1-acylglycerol-3-phosphate O-acyltransferase. This compound is then converted into a CPD-diacylglycerol through a CTP phosphatidate cytididyltransferase. CPD-diacylglycerol can be transformed either into an L-1-phosphatidylserine or an L-1-phosphatidylglycerol-phosphate through a phosphatidylserine synthase or a phosphatidylglycerophosphate synthase, respectively. The L-1-phosphatidylserine transforms into L-1-phosphatidylethanolamine through a phosphatidylserine decarboxylase. On the other hand, L-1-phosphatidylglycerol-phosphate gets transformed into an L-1-phosphatidyl-glycerol through a phosphatidylglycerophosphatase. These 2 products combine to produce a cardiolipin and an ethanolamine. The L-1 phosphatidyl-glycerol can also interact with cardiolipin synthase resulting in a glycerol and a cardiolipin.

Reactions
1. Dihydroxyacetone phosphate + Hydrogen Ion + NADPH => NADP + Glycerol 3-phosphate; enzyme: glycerol-3-phosphate dehydrogenase (aerobic); EC 1.1.1.94
2. acyl-[acp] + Glycerol 3-phosphate => a holo-[acyl-carrier protein] + LPA(16:0/0:0); enzyme: Glycerol-3-phosphate acyltransferase (plsB); EC 2.3.1.15
3. LPA(16:0/0:0) + acyl-[acp] => a holo-[acyl-carrier protein] + PA(16:0/16:0); EC 2.3.1.51
4. Cytidine triphosphate + Hydrogen Ion + PA(16:0/16:0) => Pyrophosphate + CDP-DG(16:0/16:0)
5. L-Serine + CDP-DG(16:0/16:0) => Cytidine monophosphate + Hydrogen Ion + PS(16:0/16:0)
6. Hydrogen Ion + PS(16:0/16:0) => PE(16:0/16:0) + Carbon dioxide; enzyme: Phosphatidylserine decarboxylase proenzyme (psd)
7. Palmityl-CoA + LPA(16:0/0:0) => Coenzyme A + PA(16:0/16:0)
8. Palmityl-CoA + Glycerol 3-phosphate => Coenzyme A + LPA(16:0/0:0); enzyme: Glycerol-3-phosphate acyltransferase (plsB)
9. CDP-DG(16:0/19:0cycw7) + Glycerol 3-phosphate => Cytidine monophosphate + Hydrogen Ion + PGP(16:0/19:0cycw7); EC 2.7.8.5
10. Water + PGP(16:0/19:0cycw7) => PG(16:0/19:0cycw7) + Phosphate; enzyme: phosphatidylglycerophosphatase
11. PG(16:0/19:0cycw7) + PG(16:0/16:0) => Glycerol + CL(16:0/16:0/16:0/19:0cycw7); enzyme: cardiolipin synthase (clsA); EC 2.7.8.-
12. PG(16:0/19:0cycw7) + PE(16:0/16:0) => Ethanolamine + CL(16:0/16:0/16:0/19:0cycw7)

Linked pathways
Glycolysis and Pyruvate Dehydrogenase (SMP0000807) via Dihydroxyacetone phosphate

Proteins
Cardiolipin synthase A (clsA, B7V5T6); acyl-[acp]; Phosphatidylserine decarboxylase proenzyme (psd, A6VD70); Glycerol-3-phosphate acyltransferase (plsB, B7V2U0)

Metabolites
CDP-DG(16:0/16:0); CDP-DG(16:0/19:0cycw7); CL(16:0/16:0/16:0/19:0cycw7); Carbon dioxide; Coenzyme A; Cytidine monophosphate; Cytidine triphosphate; Dihydroxyacetone phosphate; Ethanolamine; Glycerol; Glycerol 3-phosphate; Hydrogen Ion; L-Serine; LPA(16:0/0:0); NADP; NADPH; PA(16:0/16:0); PE(16:0/16:0); PG(16:0/16:0); PG(16:0/19:0cycw7); PGP(16:0/19:0cycw7); PS(16:0/16:0); Palmityl-CoA; Phosphate; Pyrophosphate; Water; a holo-[acyl-carrier protein]

References
PMID 17038190, PMID 28767643, PMID 8654980, PMID 10984043, PMID 19047519